One subsystem of AGORA2 Enterococcus faecalis X98, a genome-scale metabolic model of Enterococcus faecalis X98, version 2.01: 6 reactions and 8 genes.

1. 4-Hydroxy-L-threonine synthase, EC 4.2.3.1
   Water + O-Phospho-4-hydroxy-L-threonine → 4-Hydroxy-L-threonine + hydrogenphosphate  (cytosol)
   Genes: WP_002356733.1 or EFOG_RS12505

2. 4-Hydroxy-L-threonine decarboxylase
   4-Hydroxy-L-threonine + proton ⇌ 3-Aminopropane-1,2-diol + Carbon dioxide  (cytosol)
   Genes: WP_002355939.1

3. Erythronate 4-phosphate (4per) dehydrogenase, EC 1.1.1.290
   4-Phospho-D-erythronate + Nicotinamide adenine dinucleotide ⇌ proton + Nicotinamide adenine dinucleotide - reduced + 2-Oxo-3-hydroxy-4-phosphobutanoate  (cytosol)
   Genes: 565641.4.123_4.peg or 565641.4.308_4.peg

4. Pyridoxamine Kinase, EC 2.7.1.35
   ATP + Pyridoxamine → ADP + proton + Pyridoxamine 5-phosphate  (cytosol)
   Genes: WP_002359743.1 or EFOG_RS12510

5. Pyridoxal Kinase, EC 2.7.1.35
   ATP + Pyridoxal → ADP + proton + Pyridoxal 5-phosphate  (cytosol)
   Genes: 565641.4.1470_12.peg

6. Pyridoxine Kinase, EC 2.7.1.35
   ATP + Pyridoxine → ADP + proton + Pyridoxine 5-phosphate  (cytosol)
   Genes: EFOG_RS12510 or WP_002359743.1

Subsystem: Vitamin B6 metabolism